One subsystem of blankName (saracardoso/Metabolic_Models), a genome-scale metabolic model of Homo sapiens: 62 reactions and 71 genes.

- 2 H+ + O2 + testosterone → 19-hydroxytestosterone + H2O in the cytosol. MAR02029 (EC 1.14.14.1), encoded by CYP3A43 or CYP2D6 or CYP3A5 or CYP2C18 or CYP2E1 or CYP2J2 or CYP19A1 or CYP1B1 or CYP2C9 or CYP2C8 or CYP1A1 or CYP1A2 or CYP4B1 or CYP2U1 or CYP3A4 or CYP3A7 or CYP2C19 or CYP2S1 or CYP4F11 or CYP4Z1 or CYP4F12 or CYP4X1 or CYP4F8 or CYP2B6 or CYP2F1 or CYP2A13 or CYP2A7 or CYP2A6 or CYP3A7-CYP3A51P. Closed in the default model.
- 19-hydroxytestosterone + 2 H+ + O2 → 19-oxo-testosterone + 2 H2O in the cytosol. MAR02030 (EC 1.14.14.1), encoded by CYP3A43 or CYP2D6 or CYP3A5 or CYP2C18 or CYP2E1 or CYP2J2 or CYP19A1 or CYP1B1 or CYP2C9 or CYP2C8 or CYP1A1 or CYP1A2 or CYP4B1 or CYP2U1 or CYP3A4 or CYP3A7 or CYP2C19 or CYP2S1 or CYP4F11 or CYP4Z1 or CYP4F12 or CYP4X1 or CYP4F8 or CYP2B6 or CYP2F1 or CYP2A13 or CYP2A7 or CYP2A6 or CYP3A7-CYP3A51P. Closed in the default model.
- 19-oxo-testosterone + NADPH + O2 → estradiol-17beta + formate + H2O + NADP+ in the cytosol. MAR02031 (EC 1.14.14.1), encoded by CYP3A43 or CYP2D6 or CYP3A5 or CYP2C18 or CYP2E1 or CYP2J2 or CYP19A1 or CYP1B1 or CYP2C9 or CYP2C8 or CYP1A1 or CYP1A2 or CYP4B1 or CYP2U1 or CYP3A4 or CYP3A7 or CYP2C19 or CYP2S1 or CYP4F11 or CYP4Z1 or CYP4F12 or CYP4X1 or CYP4F8 or CYP2B6 or CYP2F1 or CYP2A13 or CYP2A7 or CYP2A6 or CYP3A7-CYP3A51P. Closed in the default model.
- estradiol-17beta + H+ + NADPH + O2 → 2-hydroxyestradiol-17beta + H2O + NADP+ in the cytosol. MAR02042 (EC 1.14.14.1), encoded by CYP3A43 or CYP2D6 or CYP3A5 or CYP2C18 or CYP2E1 or CYP2J2 or CYP19A1 or CYP1B1 or CYP2C9 or CYP2C8 or CYP1A1 or CYP1A2 or CYP4B1 or CYP2U1 or CYP3A4 or CYP3A7 or CYP2C19 or CYP2S1 or CYP4F11 or CYP4Z1 or CYP4F12 or CYP4X1 or CYP4F8 or CYP2B6 or CYP2F1 or CYP2A13 or CYP2A7 or CYP2A6. PMID 9380738.
- 2-hydroxy-3-methoxy-17beta-estradiol + H+ + SAH ⇌ 2-hydroxyestradiol-17beta + SAM in the cytosol. MAR02044 (EC 2.1.1.6), encoded by COMT or LRRC51 or TOMT. PMID 9380738, 11559542, 9380738, 11559542, 11559542, 9380738, 9380738, 11559542.
- 2-hydroxyestradiol-17beta + SAM ⇌ 2-methoxyestradiol-17beta + H+ + SAH in the cytosol. MAR02045 (EC 2.1.1.6), encoded by COMT or LRRC51 or TOMT. PMID 11559542.
- 17beta-estradiol-2,3-semiquinone + 2 H2O ⇌ 2-hydroxyestradiol-17beta + H+ + H2O2 in the cytosol. MAR02099 (EC 1.11.1.7, 1.11.1.8, 1.11.2.2), encoded by MPO or TPO or PRDX6 or EPX or LPO.
- estradiol-17beta + H+ + NADPH + O2 → 4-hydroxy-17beta-estradiol + H2O + NADP+ in the cytosol. MAR02046 (EC 1.14.13.67), encoded by CYP3A4. PMID 1449532, 9380738, 9380738, 1449532, 1449532, 9380738, 9380738, 1449532.
- 4-hydroxy-17beta-estradiol + SAM ⇌ 4-methoxy-17beta-estradiol + H+ + SAH in the cytosol. MAR02048 (EC 2.1.1.6), encoded by COMT or LRRC51 or TOMT. PMID 9380738, 11559542, 11559542, 11559542, 11559542, 9380738, 9380738, 9380738.
- 17beta-estradiol-3,4-semiquinone + 2 H2O ⇌ 4-hydroxy-17beta-estradiol + H2O2 in the cytosol. MAR02088 (EC 1.11.1.7, 1.11.1.8, 1.11.2.2), encoded by MPO or TPO or PRDX6 or EPX or LPO.
- 4-androstene-3,17-dione + 2 H+ + O2 → 19-hydroxyandrostenedione + H2O in the cytosol. MAR02032 (EC 1.14.14.1), encoded by CYP3A43 or CYP2D6 or CYP3A5 or CYP2C18 or CYP2E1 or CYP2J2 or CYP19A1 or CYP1B1 or CYP2C9 or CYP2C8 or CYP1A1 or CYP1A2 or CYP4B1 or CYP2U1 or CYP3A4 or CYP3A7 or CYP2C19 or CYP2S1 or CYP4F11 or CYP4Z1 or CYP4F12 or CYP4X1 or CYP4F8 or CYP2B6 or CYP2F1 or CYP2A13 or CYP2A7 or CYP2A6 or CYP3A7-CYP3A51P. Closed in the default model.
- 19-hydroxyandrostenedione + 2 H+ + O2 → 19-oxoandrostenedione + 2 H2O in the cytosol. MAR02033 (EC 1.14.14.1), encoded by CYP3A43 or CYP2D6 or CYP3A5 or CYP2C18 or CYP2E1 or CYP2J2 or CYP19A1 or CYP1B1 or CYP2C9 or CYP2C8 or CYP1A1 or CYP1A2 or CYP4B1 or CYP2U1 or CYP3A4 or CYP3A7 or CYP2C19 or CYP2S1 or CYP4F11 or CYP4Z1 or CYP4F12 or CYP4X1 or CYP4F8 or CYP2B6 or CYP2F1 or CYP2A13 or CYP2A7 or CYP2A6 or CYP3A7-CYP3A51P. Closed in the default model.
- 19-oxoandrostenedione + NADPH + O2 → estrone + formate + H2O + NADP+ in the cytosol. MAR02034 (EC 1.14.14.1), encoded by CYP3A43 or CYP2D6 or CYP3A5 or CYP2C18 or CYP2E1 or CYP2J2 or CYP19A1 or CYP1B1 or CYP2C9 or CYP2C8 or CYP1A1 or CYP1A2 or CYP4B1 or CYP2U1 or CYP3A4 or CYP3A7 or CYP2C19 or CYP2S1 or CYP4F11 or CYP4Z1 or CYP4F12 or CYP4X1 or CYP4F8 or CYP2B6 or CYP2F1 or CYP2A13 or CYP2A7 or CYP2A6 or CYP3A7-CYP3A51P. Closed in the default model.
- estrone + H+ + NADPH → estradiol-17beta + NADP+ in the cytosol. MAR02036 (EC 1.1.1.62), encoded by HSD17B6 or HSD17B2 or HSD17B1 or HSD17B7 or HSD17B12 or HSD17B11 or HSD17B8. PMID 19027824. Closed in the default model.
- estrone + PAPS → estrone 3-sulfate + H+ + PAP in the cytosol. MAR02037 (EC 2.8.2.4), encoded by SULT1E1 or SULT1A1 or SULT1A3.
- estrone 3-sulfate + H2O → estrone + H+ + sulfate in the cytosol. MAR02038 (EC 3.1.6.1, 3.1.6.2), encoded by ARSD or STS or ARSL.
- estrone + H+ + NADPH + O2 → 4-hydroxyestrone + H2O + NADP+ in the cytosol. MAR02049 (EC 1.14.13.67), encoded by CYP3A4. PMID 9380738, 1449532, 9380738, 9380738, 9380738, 1449532, 1449532, 1449532.
- 4-hydroxyestrone + SAM ⇌ 4-methoxyestrone + H+ + SAH in the cytosol. MAR02052 (EC 2.1.1.6), encoded by COMT or LRRC51 or TOMT. PMID 9380738, 11559542, 11559542, 11559542, 9380738, 11559542, 9380738, 9380738.
- 4-hydroxyestrone + H+ + H2O2 ⇌ estrone-3,4-semiquinone + 2 H2O in the cytosol. MAR02076 (EC 1.11.1.7, 1.11.1.8, 1.11.2.2), encoded by MPO or TPO or PRDX6 or EPX or LPO.
- estrone-3,4-semiquinone + O2 → estrone-3,4-quinone + H+ + O2- in the cytosol. MAR02079, no gene assigned. PMID 9380738, 9380738, 9380738.
- 4-hydroxyestrone-2-S-glutathione ⇌ estrone-3,4-quinone + GSH in the cytosol. MAR02083 (EC 2.5.1.18), encoded by MGST1 or GSTO2 or GSTP1 or MGST2 or GSTT2 or GSTZ1 or GSTT2B or GSTM1 or GSTM5 or GSTM3 or MGST3 or GSTO1 or HPGDS or GSTM4 or GSTA4 or GSTA3 or GSTA5 or GSTK1 or GSTM2 or GSTA1 or GSTA2. PMID 9380738, 12119004, 12119004, 12119004, 9380738, 12119004, 9380738, 9380738.
- 2-hydroxyestrone-1-S-glutathione ⇌ estrone-2,3-quinone + GSH in the cytosol. MAR02068 (EC 2.5.1.18), encoded by MGST1 or GSTO2 or GSTP1 or MGST2 or GSTT2 or GSTZ1 or GSTT2B or GSTM1 or GSTM5 or GSTM3 or MGST3 or GSTO1 or HPGDS or GSTM4 or GSTA4 or GSTA3 or GSTA5 or GSTK1 or GSTM2 or GSTA1 or GSTA2. PMID 9380738, 12119004, 12119004, 12119004, 12119004, 9380738, 9380738, 9380738.
- 2-hydroxyestrone-4-S-glutathione ⇌ estrone-2,3-quinone + GSH in the cytosol. MAR02072 (EC 2.5.1.18), encoded by MGST1 or GSTO2 or GSTP1 or MGST2 or GSTT2 or GSTZ1 or GSTT2B or GSTM1 or GSTM5 or GSTM3 or MGST3 or GSTO1 or HPGDS or GSTM4 or GSTA4 or GSTA3 or GSTA5 or GSTK1 or GSTM2 or GSTA1 or GSTA2. PMID 9380738.
- 17beta-estradiol-3,4-quinone + GSH ⇌ 4-hydroxy-17beta-estradiol-2-S-glutathione in the cytosol. MAR02095 (EC 2.5.1.18), encoded by MGST1 or GSTO2 or GSTP1 or MGST2 or GSTT2 or GSTZ1 or GSTT2B or GSTM1 or GSTM5 or GSTM3 or MGST3 or GSTO1 or HPGDS or GSTM4 or GSTA4 or GSTA3 or GSTA5 or GSTK1 or GSTM2 or GSTA1 or GSTA2. PMID 12119004, 9380738, 9380738, 12119004, 9380738, 12119004, 9380738, 12119004.
- 17beta-estradiol-2,3-quinone + GSH ⇌ 2-hydroxy-17beta-estradiol-4-S-glutathione in the cytosol. MAR02106 (EC 2.5.1.18), encoded by MGST1 or GSTO2 or GSTP1 or MGST2 or GSTT2 or GSTZ1 or GSTT2B or GSTM1 or GSTM5 or GSTM3 or MGST3 or GSTO1 or HPGDS or GSTM4 or GSTA4 or GSTA3 or GSTA5 or GSTK1 or GSTM2 or GSTA1 or GSTA2. PMID 9705753.
- 17beta-estradiol-2,3-quinone + GSH ⇌ 2-hydroxy-17beta-estradiol-1-S-glutathione in the cytosol. MAR02110 (EC 2.5.1.18), encoded by MGST1 or GSTO2 or GSTP1 or MGST2 or GSTT2 or GSTZ1 or GSTT2B or GSTM1 or GSTM5 or GSTM3 or MGST3 or GSTO1 or HPGDS or GSTM4 or GSTA4 or GSTA3 or GSTA5 or GSTK1 or GSTM2 or GSTA1 or GSTA2. PMID 9380738.
- estrone + H+ + NADPH + O2 → 16alpha-hydroxyestrone + H2O + NADP+ in the cytosol. MAR02053 (EC 1.14.14.1), encoded by CYP3A43 or CYP2D6 or CYP3A5 or CYP2C18 or CYP2E1 or CYP2J2 or CYP19A1 or CYP1B1 or CYP2C9 or CYP2C8 or CYP1A1 or CYP1A2 or CYP4B1 or CYP2U1 or CYP3A4 or CYP3A7 or CYP2C19 or CYP2S1 or CYP4F11 or CYP4Z1 or CYP4F12 or CYP4X1 or CYP4F8 or CYP2B6 or CYP2F1 or CYP2A13 or CYP2A7 or CYP2A6. PMID 12038704, 10337002.
- estrone + H+ + NADPH + O2 → 2-hydroxyestrone + H2O + NADP+ in the cytosol. MAR02055 (EC 1.14.13.67), encoded by CYP3A4. PMID 9380738, 1449532, 9380738, 1449532, 9380738, 1449532, 9380738, 1449532.
- 2-hydroxyestrone + SAM ⇌ 2-methoxyestrone + H+ + SAH in the cytosol. MAR02058 (EC 2.1.1.6), encoded by COMT or LRRC51 or TOMT. PMID 11559542, 9380738, 11559542, 9380738, 9380738, 11559542, 11559542, 9380738.
- 2-hydroxy-3-methoxyestrone + H+ + SAH ⇌ 2-hydroxyestrone + SAM in the cytosol. MAR02060 (EC 2.1.1.6), encoded by COMT or LRRC51 or TOMT. PMID 9380738, 9380738, 11559542, 11559542, 9380738, 9380738, 11559542, 11559542.
- 2-hydroxyestrone + H+ + H2O2 ⇌ estrone-2,3-semiquinone + 2 H2O in the cytosol. MAR02061 (EC 1.11.1.7, 1.11.1.8, 1.11.2.2), encoded by MPO or TPO or PRDX6 or EPX or LPO.
- estrone-2,3-semiquinone + O2 → estrone-2,3-quinone + H+ + O2- in the cytosol. MAR02064, no gene assigned. PMID 9380738, 9380738, 9380738.
- estradiol-17beta + H+ + NADPH + O2 → 2-hydroxyestradiol-17beta + H2O + NADP+ in the endoplasmic reticulum. MAR02043 (EC 1.14.14.1), encoded by CYP3A43 or CYP2D6 or CYP3A5 or CYP2C18 or CYP2E1 or CYP2J2 or CYP19A1 or CYP1B1 or CYP2C9 or CYP2C8 or CYP1A1 or CYP1A2 or CYP4B1 or CYP2U1 or CYP3A4 or CYP3A7 or CYP2C19 or CYP2S1 or CYP4F11 or CYP4Z1 or CYP4F12 or CYP4X1 or CYP4F8 or CYP2B6 or CYP2F1 or CYP2A13 or CYP2A7 or CYP2A6. PMID 9380738.
- estradiol-17beta + H+ + NADPH + O2 → 4-hydroxy-17beta-estradiol + H2O + NADP+ in the endoplasmic reticulum. MAR02047 (EC 1.14.13.67), encoded by CYP3A4. PMID 1449532, 9380738, 9380738, 1449532, 1449532, 9380738, 9380738, 1449532. Closed in the default model.
- estrone + H+ + NADPH + O2 → 4-hydroxyestrone + H2O + NADP+ in the endoplasmic reticulum. MAR02051 (EC 1.14.13.67), encoded by CYP3A4. PMID 9380738, 1449532, 9380738, 9380738, 9380738, 1449532, 1449532, 1449532.
- 4-hydroxyestrone + H+ + H2O2 ⇌ estrone-3,4-semiquinone + 2 H2O in the endoplasmic reticulum. MAR02078 (EC 1.11.1.7, 1.11.1.8, 1.11.2.2), encoded by MPO or TPO or PRDX6 or EPX or LPO.
- estrone + H+ + NADPH + O2 → 16alpha-hydroxyestrone + H2O + NADP+ in the endoplasmic reticulum. MAR02054 (EC 1.14.14.1), encoded by CYP3A43 or CYP2D6 or CYP3A5 or CYP2C18 or CYP2E1 or CYP2J2 or CYP19A1 or CYP1B1 or CYP2C9 or CYP2C8 or CYP1A1 or CYP1A2 or CYP4B1 or CYP2U1 or CYP3A4 or CYP3A7 or CYP2C19 or CYP2S1 or CYP4F11 or CYP4Z1 or CYP4F12 or CYP4X1 or CYP4F8 or CYP2B6 or CYP2F1 or CYP2A13 or CYP2A7 or CYP2A6. PMID 12038704, 10337002.
- estrone + H+ + NADPH + O2 → 2-hydroxyestrone + H2O + NADP+ in the endoplasmic reticulum. MAR02057 (EC 1.14.13.67), encoded by CYP3A4. PMID 9380738, 1449532, 9380738, 1449532, 9380738, 1449532, 9380738, 1449532.
- 2-hydroxyestrone + SAM ⇌ 2-methoxyestrone + H+ + SAH in the endoplasmic reticulum. MAR02059 (EC 2.1.1.6), encoded by COMT or LRRC51 or TOMT. PMID 11559542, 9380738, 11559542, 9380738, 9380738, 11559542, 11559542, 9380738.
- 2-hydroxyestrone + H+ + H2O2 ⇌ estrone-2,3-semiquinone + 2 H2O in the endoplasmic reticulum. MAR02063 (EC 1.11.1.7, 1.11.1.8, 1.11.2.2), encoded by MPO or TPO or PRDX6 or EPX or LPO.
- 2-hydroxyestrone-1-S-glutathione ⇌ estrone-2,3-quinone + GSH in the mitochondria. MAR02069 (EC 2.5.1.18), encoded by MGST1 or GSTO2 or GSTP1 or MGST2 or GSTT2 or GSTZ1 or GSTT2B or GSTM1 or GSTM5 or GSTM3 or MGST3 or GSTO1 or HPGDS or GSTM4 or GSTA4 or GSTA3 or GSTA5 or GSTK1 or GSTM2 or GSTA1 or GSTA2. PMID 9380738, 12119004, 12119004, 12119004, 12119004, 9380738, 9380738, 9380738.
- 2-hydroxyestrone-4-S-glutathione ⇌ estrone-2,3-quinone + GSH in the mitochondria. MAR02073 (EC 2.5.1.18), encoded by MGST1 or GSTO2 or GSTP1 or MGST2 or GSTT2 or GSTZ1 or GSTT2B or GSTM1 or GSTM5 or GSTM3 or MGST3 or GSTO1 or HPGDS or GSTM4 or GSTA4 or GSTA3 or GSTA5 or GSTK1 or GSTM2 or GSTA1 or GSTA2. PMID 9380738.
- 4-hydroxyestrone-2-S-glutathione ⇌ estrone-3,4-quinone + GSH in the mitochondria. MAR02084 (EC 2.5.1.18), encoded by MGST1 or GSTO2 or GSTP1 or MGST2 or GSTT2 or GSTZ1 or GSTT2B or GSTM1 or GSTM5 or GSTM3 or MGST3 or GSTO1 or HPGDS or GSTM4 or GSTA4 or GSTA3 or GSTA5 or GSTK1 or GSTM2 or GSTA1 or GSTA2. PMID 9380738, 12119004, 12119004, 12119004, 9380738, 12119004, 9380738, 9380738.
- 17beta-estradiol-3,4-quinone + GSH ⇌ 4-hydroxy-17beta-estradiol-2-S-glutathione in the mitochondria. MAR02096 (EC 2.5.1.18), encoded by MGST1 or GSTO2 or GSTP1 or MGST2 or GSTT2 or GSTZ1 or GSTT2B or GSTM1 or GSTM5 or GSTM3 or MGST3 or GSTO1 or HPGDS or GSTM4 or GSTA4 or GSTA3 or GSTA5 or GSTK1 or GSTM2 or GSTA1 or GSTA2. PMID 12119004, 9380738, 9380738, 12119004, 9380738, 12119004, 9380738, 12119004.
- 17beta-estradiol-2,3-quinone + GSH ⇌ 2-hydroxy-17beta-estradiol-4-S-glutathione in the mitochondria. MAR02107 (EC 2.5.1.18), encoded by MGST1 or GSTO2 or GSTP1 or MGST2 or GSTT2 or GSTZ1 or GSTT2B or GSTM1 or GSTM5 or GSTM3 or MGST3 or GSTO1 or HPGDS or GSTM4 or GSTA4 or GSTA3 or GSTA5 or GSTK1 or GSTM2 or GSTA1 or GSTA2. PMID 9705753.
- 17beta-estradiol-2,3-quinone + GSH ⇌ 2-hydroxy-17beta-estradiol-1-S-glutathione in the mitochondria. MAR02111 (EC 2.5.1.18), encoded by MGST1 or GSTO2 or GSTP1 or MGST2 or GSTT2 or GSTZ1 or GSTT2B or GSTM1 or GSTM5 or GSTM3 or MGST3 or GSTO1 or HPGDS or GSTM4 or GSTA4 or GSTA3 or GSTA5 or GSTK1 or GSTM2 or GSTA1 or GSTA2. PMID 9380738.
- 2-hydroxyestrone-1-S-glutathione ⇌ estrone-2,3-quinone + GSH in the endoplasmic reticulum. MAR02070 (EC 2.5.1.18), encoded by MGST1 or GSTO2 or GSTP1 or MGST2 or GSTT2 or GSTZ1 or GSTT2B or GSTM1 or GSTM5 or GSTM3 or MGST3 or GSTO1 or HPGDS or GSTM4 or GSTA4 or GSTA3 or GSTA5 or GSTK1 or GSTM2 or GSTA1 or GSTA2. PMID 9380738, 12119004, 12119004, 12119004, 12119004, 9380738, 9380738, 9380738.
- 2-hydroxyestrone-4-S-glutathione ⇌ estrone-2,3-quinone + GSH in the endoplasmic reticulum. MAR02074 (EC 2.5.1.18), encoded by MGST1 or GSTO2 or GSTP1 or MGST2 or GSTT2 or GSTZ1 or GSTT2B or GSTM1 or GSTM5 or GSTM3 or MGST3 or GSTO1 or HPGDS or GSTM4 or GSTA4 or GSTA3 or GSTA5 or GSTK1 or GSTM2 or GSTA1 or GSTA2. PMID 9380738.
- 4-hydroxyestrone-2-S-glutathione ⇌ estrone-3,4-quinone + GSH in the endoplasmic reticulum. MAR02085 (EC 2.5.1.18), encoded by MGST1 or GSTO2 or GSTP1 or MGST2 or GSTT2 or GSTZ1 or GSTT2B or GSTM1 or GSTM5 or GSTM3 or MGST3 or GSTO1 or HPGDS or GSTM4 or GSTA4 or GSTA3 or GSTA5 or GSTK1 or GSTM2 or GSTA1 or GSTA2. PMID 9380738, 12119004, 12119004, 12119004, 9380738, 12119004, 9380738, 9380738.
- 17beta-estradiol-3,4-quinone + GSH ⇌ 4-hydroxy-17beta-estradiol-2-S-glutathione in the endoplasmic reticulum. MAR02097 (EC 2.5.1.18), encoded by MGST1 or GSTO2 or GSTP1 or MGST2 or GSTT2 or GSTZ1 or GSTT2B or GSTM1 or GSTM5 or GSTM3 or MGST3 or GSTO1 or HPGDS or GSTM4 or GSTA4 or GSTA3 or GSTA5 or GSTK1 or GSTM2 or GSTA1 or GSTA2. PMID 12119004, 9380738, 9380738, 12119004, 9380738, 12119004, 9380738, 12119004.
- 17beta-estradiol-2,3-quinone + GSH ⇌ 2-hydroxy-17beta-estradiol-4-S-glutathione in the endoplasmic reticulum. MAR02108 (EC 2.5.1.18), encoded by MGST1 or GSTO2 or GSTP1 or MGST2 or GSTT2 or GSTZ1 or GSTT2B or GSTM1 or GSTM5 or GSTM3 or MGST3 or GSTO1 or HPGDS or GSTM4 or GSTA4 or GSTA3 or GSTA5 or GSTK1 or GSTM2 or GSTA1 or GSTA2. PMID 9705753.
- 17beta-estradiol-2,3-quinone + GSH ⇌ 2-hydroxy-17beta-estradiol-1-S-glutathione in the endoplasmic reticulum. MAR02112 (EC 2.5.1.18), encoded by MGST1 or GSTO2 or GSTP1 or MGST2 or GSTT2 or GSTZ1 or GSTT2B or GSTM1 or GSTM5 or GSTM3 or MGST3 or GSTO1 or HPGDS or GSTM4 or GSTA4 or GSTA3 or GSTA5 or GSTK1 or GSTM2 or GSTA1 or GSTA2. PMID 9380738.
- 2-hydroxyestrone-1-S-glutathione ⇌ estrone-2,3-quinone + GSH in the peroxisome. MAR02071 (EC 2.5.1.18), encoded by MGST1 or GSTO2 or GSTP1 or MGST2 or GSTT2 or GSTZ1 or GSTT2B or GSTM1 or GSTM5 or GSTM3 or MGST3 or GSTO1 or HPGDS or GSTM4 or GSTA4 or GSTA3 or GSTA5 or GSTK1 or GSTM2 or GSTA1 or GSTA2. PMID 9380738, 12119004, 12119004, 12119004, 12119004, 9380738, 9380738, 9380738.
- 2-hydroxyestrone-4-S-glutathione ⇌ estrone-2,3-quinone + GSH in the peroxisome. MAR02075 (EC 2.5.1.18), encoded by MGST1 or GSTO2 or GSTP1 or MGST2 or GSTT2 or GSTZ1 or GSTT2B or GSTM1 or GSTM5 or GSTM3 or MGST3 or GSTO1 or HPGDS or GSTM4 or GSTA4 or GSTA3 or GSTA5 or GSTK1 or GSTM2 or GSTA1 or GSTA2. PMID 9380738.
- 4-hydroxyestrone-2-S-glutathione ⇌ estrone-3,4-quinone + GSH in the peroxisome. MAR02086 (EC 2.5.1.18), encoded by MGST1 or GSTO2 or GSTP1 or MGST2 or GSTT2 or GSTZ1 or GSTT2B or GSTM1 or GSTM5 or GSTM3 or MGST3 or GSTO1 or HPGDS or GSTM4 or GSTA4 or GSTA3 or GSTA5 or GSTK1 or GSTM2 or GSTA1 or GSTA2. PMID 9380738, 12119004, 12119004, 12119004, 9380738, 12119004, 9380738, 9380738.
- 17beta-estradiol-3,4-quinone + GSH ⇌ 4-hydroxy-17beta-estradiol-2-S-glutathione in the peroxisome. MAR02098 (EC 2.5.1.18), encoded by MGST1 or GSTO2 or GSTP1 or MGST2 or GSTT2 or GSTZ1 or GSTT2B or GSTM1 or GSTM5 or GSTM3 or MGST3 or GSTO1 or HPGDS or GSTM4 or GSTA4 or GSTA3 or GSTA5 or GSTK1 or GSTM2 or GSTA1 or GSTA2. PMID 12119004, 9380738, 9380738, 12119004, 9380738, 12119004, 9380738, 12119004.
- 17beta-estradiol-2,3-quinone + GSH ⇌ 2-hydroxy-17beta-estradiol-4-S-glutathione in the peroxisome. MAR02109 (EC 2.5.1.18), encoded by MGST1 or GSTO2 or GSTP1 or MGST2 or GSTT2 or GSTZ1 or GSTT2B or GSTM1 or GSTM5 or GSTM3 or MGST3 or GSTO1 or HPGDS or GSTM4 or GSTA4 or GSTA3 or GSTA5 or GSTK1 or GSTM2 or GSTA1 or GSTA2. PMID 9705753.
- 17beta-estradiol-2,3-quinone + GSH ⇌ 2-hydroxy-17beta-estradiol-1-S-glutathione in the peroxisome. MAR02113 (EC 2.5.1.18), encoded by MGST1 or GSTO2 or GSTP1 or MGST2 or GSTT2 or GSTZ1 or GSTT2B or GSTM1 or GSTM5 or GSTM3 or MGST3 or GSTO1 or HPGDS or GSTM4 or GSTA4 or GSTA3 or GSTA5 or GSTK1 or GSTM2 or GSTA1 or GSTA2. PMID 9380738.
- 17beta-estradiol-3,4-semiquinone + 2 H2O → 4-hydroxy-17beta-estradiol + H2O2 in the lysosome. MAR02089 (EC 1.11.1.7, 1.11.1.8, 1.11.2.2), encoded by MPO or TPO or PRDX6 or EPX or LPO. Closed in the default model.
- 17beta-estradiol-3,4-semiquinone + O2 → 17beta-estradiol-3,4-quinone + O2- in the cytosol. MAR02091, no gene assigned. PMID 9380738, 9380738, 9380738.
- 17beta-estradiol-2,3-semiquinone + 2 H2O ⇌ 2-hydroxyestradiol-17beta + H+ + H2O2 in the lysosome. MAR02100 (EC 1.11.1.7, 1.11.1.8, 1.11.2.2), encoded by MPO or TPO or PRDX6 or EPX or LPO.
- 17beta-estradiol-2,3-semiquinone + O2 → 17beta-estradiol-2,3-quinone + H+ + O2- in the cytosol. MAR02102, no gene assigned. PMID 9380738, 9380738, 9380738.

Subsystem: Estrogen metabolism